Cardiolipin Biosynthesis CL(18:2(9Z,12Z)/20:3(11Z,14Z,17Z)/20:5(5Z,8Z,11Z,14Z,17Z)/18:2(9Z,12Z)) (PW338170)

Organism: Mus musculus
Category: Metabolic
Propagated by homology from PW249931

Summary
Cardiolipin (CL) is an important component of the inner mitochondrial membrane where it constitutes about 20% of the total lipid composition. It is essential for the optimal function of numerous enzymes that are involved in mitochondrial energy metabolism (Wikipedia). Cardiolipin biosynthesis occurs mainly in the mitochondria, but there also exists an alternative synthesis route for CDP-diacylglycerol that takes place in the endoplasmic reticulum. This second route may supplement this pathway. All membrane-localized enzymes are coloured dark green in the image. First, dihydroxyacetone phosphate (or glycerone phosphate) from glycolysis is used by the cytosolic enzyme glycerol-3-phosphate dehydrogenase [NAD(+)] to synthesize sn-glycerol 3-phosphate. Second, the mitochondrial outer membrane enzyme glycerol-3-phosphate acyltransferase esterifies an acyl-group to the sn-1 position of sn-glycerol 3-phosphate to form 1-acyl-sn-glycerol 3-phosphate (lysophosphatidic acid or LPA). Third, the enzyme 1-acyl-sn-glycerol-3-phosphate acyltransferase converts LPA into phosphatidic acid (PA or 1,2-diacyl-sn-glycerol 3-phosphate) by esterifying an acyl-group to the sn-2 position of the glycerol backbone. PA is then transferred to the inner mitochondrial membrane to continue cardiolipin synthesis. Fourth, magnesium-dependent phosphatidate cytidylyltransferase catalyzes the conversion of PA into CDP-diacylglycerol. Fifth, CDP-diacylglycerol--glycerol-3-phosphate 3-phosphatidyltransferase synthesizes phosphatidylglycerophosphate (PGP). Sixth, phosphatidylglycerophosphatase and protein-tyrosine phosphatase dephosphorylates PGP to form phosphatidylglycerol (PG). Last, cardiolipin synthase catalyzes the synthesis of cardiolipin by transferring a phosphatidyl group from a second CDP-diacylglycerol to PG. It requires a divalent metal cation cofactor.

Reactions among these elements
1. Dihydroxyacetone phosphate + NADH => Glycerol 3-phosphate + NAD; catalyst: Glycerol-3-phosphate dehydrogenase [NAD(+)], cytoplasmic (Gpd1)
2. Linoleoyl-CoA + Glycerol 3-phosphate => Coenzyme A + LysoPA(18:2(9Z,12Z)/0:0); catalyst: Glycerol-3-phosphate acyltransferase (Gpam), glycerol-3-phosphate acyltransferase

Proteins
Glycerol-3-phosphate dehydrogenase [NAD(+)], cytoplasmic (Gpd1, P13707); Glycerol-3-phosphate dehydrogenase [NAD(+)], cytoplasmic (Gpd1, Q5DTS5); 1-Acyl-sn-glycerol-3-phosphate acyltransferase epsilon (Agpat5, Q9D1E8); 1-acyl-sn-glycerol-3-phosphate acyltransferase epsilon (Agpat5, Q8CGN6); Phosphatidate cytidylyltransferase 2 (Cds2, Q99L43); Phosphatidate cytidylyltransferase 2 (Cds2, Q6NSU1); CDP-diacylglycerol--glycerol-3-phosphate 3-phosphatidyltransferase, mitochondrial (Pgs1, Q8BHF7); CDP-diacylglycerol--glycerol-3-phosphate 3-phosphatidyltransferase, mitochondrial (Pgs1, Q8R4R7); Phosphatidylglycerophosphatase and protein-tyrosine phosphatase 1 (Ptpmt1, Q66GT5); Phosphatidylglycerophosphatase and protein-tyrosine phosphatase 1 (Ptpmt1, Q9D622); Glycerol-3-phosphate acyltransferase; Cardiolipin synthase

Genes in the diagram
Gpam, Crls1

Metabolites
Coenzyme A; Cytidine monophosphate; Cytidine triphosphate; Dihydroxyacetone phosphate; Eicosatrienoyl-CoA; Glycerol 3-phosphate; Hydrogen Ion; Linoleoyl-CoA; LysoPA(18:2(9Z,12Z)/0:0); NAD; NADH; PG(16:0/16:0); Phosphate; Pyrophosphate; Water